Path2Models BMID000000141077: Sulfur metabolism
Organism: Helicobacter bizzozeronii (strain CIII-1)
2 reactions and 3 genes.
The model assigns no subsystems; reactions are grouped by the KEGG pathway of their KEGG reaction, so a group may be only a fragment of its pathway. Arrows are two-way because the pipeline did not curate directions.

1. O3-acetyl-L-serine:hydrogen-sulfide 2-amino-2-carboxyethyltransferase, EC 2.5.1.47, 2.5.1.49, 2.5.1.65, 4.2.99.8
   acetate + L-cysteine zwitterion ⇌ O-acetyl-L-serine zwitterion + hydrogen sulfide  (intracellular)
   Genes: HBZC1_02640 or HBZC1_08390
   KEGG R00897

2. acetyl-CoA:L-serine O-acetyltransferase, EC 2.3.1.30
   CoA + O-acetyl-L-serine zwitterion ⇌ acetyl-CoA(4-) + L-serine  (intracellular)
   Genes: HBZC1_08380
   KEGG R00586